Pentose phosphate pathway in Lactiplantibacillus plantarum
Subsystem of Lactobacillus plantarum strain dm (Tjmoutinho/Lactobacillus), a genome-scale metabolic model of Lactiplantibacillus plantarum. It holds 15 reactions and 20 genes.
The model file names no subsystems; reactions are grouped by the subsystem or pathway that their identifiers have in BiGG, VMH, KEGG or MetaCyc, so a group may be only a fragment of its pathway.

1. beta-D-Glucose:NAD+ 1-oxoreductase, EC 1.1.1.118, 1.1.1.47
   NAD + beta-D-Glucose <=> NADH + H+ + Gluconolactone  (cytosol)
   Genes: 1590_._552_._peg_._2961 or 1590_._552_._peg_._2961

2. beta-D-Glucose:NADP+ 1-oxoreductase, EC 1.1.1.119, 1.1.1.47
   NADP + beta-D-Glucose <=> NADPH + H+ + Gluconolactone  (cytosol)
   Genes: 1590_._552_._peg_._2961 or 1590_._552_._peg_._2961

3. ATP:D-ribose 5-phosphotransferase, EC 2.7.1.15
   ATP + D-Ribose <=> ADP + H+ + ribose-5-phosphate  (cytosol)
   Genes: 1590_._552_._peg_._1012 or 1590_._552_._peg_._2285

4. ATP:D-ribose-5-phosphate diphosphotransferase, EC 2.7.6.1
   ATP + ribose-5-phosphate <=> AMP + H+ + PRPP  (cytosol)
   Genes: 1590_._552_._peg_._1819 or 1590_._552_._peg_._931

5. Sedoheptulose-7-phosphate:D-glyceraldehyde-3-phosphate glycolaldehyde transferase, EC 2.2.1.1
   Glyceraldehyde3-phosphate + Sedoheptulose7-phosphate <=> ribose-5-phosphate + D-Xylulose5-phosphate  (cytosol)
   Genes: 1590_._552_._peg_._1265 or 1590_._552_._peg_._2402

6. D-Ribose 1,5-phosphomutase, EC 5.4.2.2, 5.4.2.7
   Ribose 1-phosphate <=> ribose-5-phosphate  (cytosol)
   Genes: 1590_._552_._peg_._2185 or 1590_._552_._peg_._2234

7. D-Ribulose-5-phosphate 3-epimerase, EC 5.1.3.1
   D-Ribulose5-phosphate <=> D-Xylulose5-phosphate  (cytosol)
   Genes: 1590_._552_._peg_._461

8. D-Xylulose 5-phosphate D-glyceraldehyde-3-phosphate-lyase (adding phosphate; acetyl-phosphate-forming), EC 4.1.2.22, 4.1.2.9
   Phosphate + D-Xylulose5-phosphate => H2O + Glyceraldehyde3-phosphate + Acetylphosphate  (cytosol)
   Genes: 1590_._552_._peg_._2390 or 1590_._552_._peg_._3158

9. sedoheptulose-7-phosphate:D-glyceraldehyde-3-phosphate glyceronetransferase, EC 2.2.1.2
   Glyceraldehyde3-phosphate + Sedoheptulose7-phosphate <=> D-fructose-6-phosphate + D-Erythrose4-phosphate  (cytosol)
   Genes: 1590_._552_._peg_._2401 or 1590_._552_._peg_._3202

10. ATP:2-dehydro-3-deoxy-D-gluconate 6-phosphotransferase, EC 2.7.1.178, 2.7.1.45
   ATP + 2-keto-3-deoxygluconate <=> ADP + H+ + 2-Keto-3-deoxy-6-phosphogluconate  (cytosol)
   Genes: 1590_._552_._peg_._2143

11. Deoxyribokinase, EC 2.7.1.15
   ADP + H+ + deoxyribose-5-phosphate <=> ATP + Thyminose  (cytosol)
   Genes: 1590_._552_._peg_._1012 or 1590_._552_._peg_._2285

12. ATP:D-Gluconate 6-phosphotransferase, EC 2.7.1.12
   ATP + GLCN <=> ADP + H+ + 6-Phospho-D-gluconate  (cytosol)
   Genes: 1590_._552_._peg_._175 or 1590_._552_._peg_._175

13. 6-Phospho-D-gluconate:NADP+ 2-oxidoreductase (decarboxylating), EC 1.1.1.351, 1.1.1.44
   NADP + 6-Phospho-D-gluconate => NADPH + CO2 + D-Ribulose5-phosphate  (cytosol)
   Genes: 1590_._552_._peg_._176 or 1590_._552_._peg_._387

14. beta-D-Glucose-6-phosphate:NADP+ 1-oxoreductase, EC 1.1.1.49
   NADP + beta-D-Glucose 6-phosphate <=> NADPH + H+ + 6-phospho-D-glucono-1-5-lactone  (cytosol)
   Genes: 1590_._552_._peg_._3138

15. 6-Phospho-D-glucono-1,5-lactone lactonohydrolase, EC 3.1.1.31
   H2O + 6-phospho-D-glucono-1-5-lactone => H+ + 6-Phospho-D-gluconate  (cytosol)
   Genes: 1590_._552_._peg_._979

Genes: 1590_._552_._peg_._2961, 1590_._552_._peg_._1012, 1590_._552_._peg_._2285, 1590_._552_._peg_._2143, 1590_._552_._peg_._461, 1590_._552_._peg_._979, 1590_._552_._peg_._2401, 1590_._552_._peg_._3202, 1590_._552_._peg_._1819, 1590_._552_._peg_._931, 1590_._552_._peg_._176, 1590_._552_._peg_._387, 1590_._552_._peg_._2390, 1590_._552_._peg_._3158, 1590_._552_._peg_._1265, 1590_._552_._peg_._2402, 1590_._552_._peg_._175, 1590_._552_._peg_._3138, 1590_._552_._peg_._2185, 1590_._552_._peg_._2234